beta-Lactam resistance - Achromobacter sp. PD1
KEGG pathway acpd01501
Organism: Achromobacter sp. PD1 (Prokaryotes > Bacteria > Betaproteobacteria > Achromobacter)
Derived from the reference map by orthology, which does not show that the pathway is active here.
Only part of this genome's gene assignments is listed here.
Class: Human Diseases > Drug resistance: antimicrobial

The beta-lactam antibiotics are the most widely used group of antibiotics, which exert their effect by interfering with the structural crosslinking of peptidoglycans in bacterial cell walls. Over the past decades, a rapid increase in the number of beta-lactam-resistant clinical isolates is observed. Bacterial resistance to beta-lactam antibiotics can be achieved by any of the following strategies: producing inactivating enzymes called beta-lactamases, altering the beta-lactam targets of penicillin-binding proteins (PBPs), reducing transport of beta-lactams into the periplasmic space via changes in porins, and using the mechanisms for exclusion of beta-lactams by way of efflux pumps. Resistance may result from intrinsic properties of organisms, through gene mutations, and through plasmid- and transposon-specified genes.

Interactions and regulation (reference wiring, genes placed by orthology)
ampC inhibits beta-Lactam antibiotics.
beta-Lactam antibiotics inhibits mrdA and ACM1PE_09665 [acrB].

Genes
nagZ (ACM1PE_17700): beta-N-acetylhexosaminidase [K01207; EC 3.2.1.52]
ampC (ACM1PE_17325): beta-lactamase class C [K01467; EC 3.5.2.6]
mrdA (ACM1PE_30615): penicillin-binding protein 2 [K05515; EC 3.4.16.4]
ACM1PE_09665: efflux RND transporter permease subunit [K18138]
